1235793.0 (lanl/friendlyNets): Pentose and glucuronate interconversions
Organism: Lachnospiraceae bacterium MD335
15 reactions and 13 genes.
The model file names no subsystems; reactions are grouped by the subsystem or pathway that their identifiers have in BiGG, VMH, KEGG or MetaCyc, so a group may be only a fragment of its pathway.

- 2 NAD + UDP-glucose + H2O ⇌ 2 NADH + UDPglucuronate + 3 H+ in the cytosol. UDP-glucose:NAD+ 6-oxidoreductase (EC 1.1.1.22), encoded by EOS52715.1.
- D-Lyxulose + ATP → D-Xylulose5-phosphate + ADP + H+ in the cytosol. ATP:D-xylulose 5-phosphotransferase (EC 2.7.1.17), encoded by EOS48372.1.
- L-ribulose-5-phosphate ⇌ D-Xylulose5-phosphate in the cytosol. L-ribulose-5-phosphate 4-epimerase (EC 5.1.3.4), encoded by EOS48427.1.
- D-Ribulose + ATP → D-Ribulose5-phosphate + ADP + H+ in the cytosol. ATP:D-ribulose 5-phosphotransferase (EC 2.7.1.16, 2.7.1.47), encoded by EOS48426.1.
- 5-Dehydro-4-deoxy-D-glucuronate ⇌ 2,5-Diketo-3-deoxy-D-gluconate in the cytosol. 5-Dehydro-4-deoxy-D-glucuronate ketol-isomerase (EC 5.3.1.17), encoded by EOS52710.1.
- 2-keto-3-deoxygluconate + NAD ⇌ NADH + H+ + 2,5-Diketo-3-deoxy-D-gluconate in the cytosol. 2-Dehydro-3-deoxy-D-gluconate:NAD+ 5-oxidoreductase (EC 1.1.1.125, 1.1.1.127), encoded by EOS45849.1 or EOS51748.1.
- L-Arabinose ⇌ L-Ribulose in the cytosol. L-Arabinose aldose-ketose-isomerase (EC 5.3.1.4), encoded by EOS43773.1.
- ATP + L-Ribulose → ADP + H+ + L-ribulose-5-phosphate in the cytosol. ATP:L-ribulose 5-phosphotransferase (EC 2.7.1.16), encoded by EOS48426.1.
- D-Galacturonate ⇌ D-Tagaturonate in the cytosol. D-Galacturonate aldose-ketose-isomerase (EC 5.3.1.12), encoded by EOS52707.1.
- D-Altronate + NAD ⇌ NADH + H+ + D-Tagaturonate in the cytosol. D-Altronate:NAD+ 3-oxidoreductase (EC 1.1.1.58), encoded by EOS51745.1.
- galacturonate ⇌ D-Tagaturonate in the cytosol. D-Galacturonate aldose-ketose-isomerase (EC 5.3.1.12), encoded by EOS52707.1.
- D-Altronate → H2O + 2-keto-3-deoxygluconate in the cytosol. D-altronate hydro-lyase (2-dehydro-3-deoxy-D-gluconate-forming) (EC 4.2.1.7), encoded by EOS51746.1.
- D-Mannonate + NAD ⇌ D-Fructuronate + NADH + H+ in the cytosol. D-Mannonate:NAD+ 5-oxidoreductase (EC 1.1.1.57), encoded by EOS51266.1.
- Glucuronate ⇌ D-Fructuronate in the cytosol. D-glucuronate aldose-ketose-isomerase (EC 5.3.1.12), encoded by EOS52707.1.
- D-Mannonate → H2O + 2-keto-3-deoxygluconate in the cytosol. D-mannonate hydro-lyase (EC 4.2.1.8), encoded by EOS51267.1.